Lysine biosynthesis in Lactiplantibacillus plantarum
Subsystem of Lactobacillus plantarum strain BLS41 (Tjmoutinho/Lactobacillus), a genome-scale metabolic model of Lactiplantibacillus plantarum. It holds 7 reactions and 4 genes.
The model file names no subsystems; reactions are grouped by the subsystem or pathway that their identifiers have in BiGG, VMH, KEGG or MetaCyc, so a group may be only a fragment of its pathway.

1. N6-Acetyl-LL-2,6-diaminoheptanedioate amidohydrolase (rxn01972_c), EC 3.5.1.47
   H2O + N-acetyl-LL-2,6-diaminopimelate <=> Acetate + LL-2,6-Diaminopimelate  (cytosol)
   Genes: 1590_._468_._peg_._842

2. LL-2,6-Diaminoheptanedioate 2-epimerase (rxn01974_c), EC 5.1.1.7
   LL-2,6-Diaminopimelate <=> meso-2,6-Diaminopimelate  (cytosol)
   Genes: 1590_._468_._peg_._771

3. meso-2,6-diaminoheptanedioate carboxy-lyase (L-lysine-forming) (rxn00313_c), EC 4.1.1.20
   H+ + meso-2,6-Diaminopimelate <=> CO2 + L-Lysine  (cytosol)
   Genes: 1590_._468_._peg_._322

4. UDP-N-acetylmuramoyl-L-alanyl-D-glutamate:(L)-meso-2,6-diaminoheptanedioate gamma-ligase (ADP-forming) (rxn02011_c), EC 6.3.2.13
   ATP + meso-2,6-Diaminopimelate + UDP-N-acetylmuramoyl-L-alanyl-D-glutamate => ADP + Phosphate + H+ + UDP-N-acetylmuramoyl-L-alanyl-D-gamma-glutamyl-meso-2-6-diaminopimelate  (cytosol)

5. UDP-N-acetylmuramoyl-L-alanyl-D-glutamyl-meso-2,6-diaminoheptanedioate:D-alanyl-D-alanine ligase(ADP-forming) (rxn03164_c), EC 6.3.2.10, 6.3.2.15
   ATP + Ala-Ala + UDP-N-acetylmuramoyl-L-alanyl-D-gamma-glutamyl-meso-2-6-diaminopimelate => ADP + Phosphate + H+ + UDP-N-acetylmuramoyl-L-alanyl-D-glutamyl-6-carboxy-L-lysyl-D-alanyl- D-alanine  (cytosol)

6. rxn03012 (rxn03012_c), EC 3.5.99.-
   L-2-Amino-6-oxopimelate => H2O + H+ + tetrahydrodipicolinate  (cytosol)

7. Acetyl-CoA:L-2,3,4,5-tetrahydrodipicolinate N2-acetyltransferase (rxn03030_c), EC 2.3.1.89
   H2O + Acetyl-CoA + tetrahydrodipicolinate <=> CoA + L-2-Acetamido-6-oxopimelate  (cytosol)
   Genes: 1590_._468_._peg_._843